One subsystem of KBase model GCF_001558415.1, a genome-scale metabolic model of Vibrio fluvialis: 5 reactions and 7 genes.
The model file names no subsystems; reactions are grouped by the subsystem or pathway that their identifiers have in BiGG, VMH, KEGG or MetaCyc, so a group may be only a fragment of its pathway.

- NAD + CoA + 3-Oxopropanoate ⇌ NADH + CO2 + Acetyl-CoA in the cytosol. 3-Oxopropanoate:NAD+ oxidoreductase (decarboxylating, CoA-acetylating) (EC 1.2.1.18, 1.2.1.27), encoded by AL536_RS14715 and AL536_RS05215. KEGG R00705.
- 3-Hydroxypropanoyl-CoA ⇌ H2O + Acrylyl-CoA in the cytosol. 3-Hydroxypropionyl-CoA hydro-lyase (EC 4.2.1.116, 4.2.1.17), encoded by AL536_RS15880 and AL536_RS20400. KEGG R03045.
- L-Aspartate + H+ → CO2 + beta-Alanine in the cytosol. L-aspartate 1-carboxy-lyase (beta-alanine-forming) (EC 4.1.1.11, 4.1.1.15), no gene assigned. KEGG R00489.
- NADH + 2 H+ + beta-Alanine ⇌ H2O + NAD + 3-Aminopropanal in the cytosol. 3-aminopropanal:NAD+ oxidoreductase (EC 1.2.1.-, 1.2.1.19, 1.2.1.3), encoded by AL536_RS05760 and AL536_RS00030. KEGG R00904.
- ATP + beta-Alanine + Pantoate → PPi + AMP + 2 H+ + PAN in the cytosol. (R)-Pantoate:beta-alanine ligase (AMP-forming) (EC 6.3.2.1), encoded by AL536_RS08245. KEGG R02473.

Subsystem: beta-Alanine metabolism